One subsystem of 682148.3 (emmamglass/bacterialvaginosis_interactions), a genome-scale metabolic model of Gardnerella vaginalis 5-1: 3 reactions and 3 genes.
The model file names no subsystems; reactions are grouped by the subsystem or pathway that their identifiers have in BiGG, VMH, KEGG or MetaCyc, so a group may be only a fragment of its pathway.
Gene identifiers with a prefix, such as gva:HMPREF0424_0819, appear to be sequence matches in KEGG and can belong to other species.

reaction | equation | compartment | EC | gene rule | PMID
Valine--Pyruvate Aminotransferase | L-Valine + Pyruvate ⇌ 3-Methyl-2-oxobutanoate + L-Alanine | cytosol | 2.6.1.66 | gva:HMPREF0424_0819 or gva:HMPREF0424_1311 | -
Acetolactate Synthase | Pyruvate + H+ + 2-Oxobutyrate ⇌ CO2 + 2-Aceto-2-hydroxybutanoate | cytosol | 2.2.1.6 | gva:HMPREF0424_1043 | -
(S)-2-acetolactate pyruvate-lyase (carboxylating) | 2 Pyruvate + H+ → CO2 + (2S)-2-hydroxy-2-methyl-3-oxobutanoate | cytosol | 2.2.1.6, 4.1.3.18 | gva:HMPREF0424_1043 | -

Subsystem: Valine, leucine and isoleucine biosynthesis